Escherichia_28 (cgj-tang/MAMBO_MCMC_run): Valine, leucine and isoleucine biosynthesis
Organism: an organism or community that the file does not name
10 reactions and 7 genes.
The model file names no subsystems; reactions are grouped by the subsystem or pathway that their identifiers have in BiGG, VMH, KEGG or MetaCyc, so a group may be only a fragment of its pathway.

- 2,3-Dihydroxy-3-methylvalerate => H2O + 3MOP in the cytosol_0. 2 3 Dihydroxy 3 methylpentanoate hydro lyase (EC 4.2.1.9), encoded by kb|g.3201.peg.1483.
- NAD + 3-Isopropylmalate <=> NADH + H+ + 2-isopropyl-3-oxosuccinate in the cytosol_0. 3-Isopropylmalate:NAD+ oxidoreductase (EC 1.1.1.85), encoded by kb|g.3201.peg.3193.
- H+ + 2-isopropyl-3-oxosuccinate => CO2 + 4MOP in the cytosol_0. 2-Oxo-4-methyl-3-carboxypentanoate decarboxylation, encoded by unknown gene.
- NADP + 2,3-Dihydroxy-3-methylvalerate <=> NADPH + H+ + (R)-3-Hydroxy-3-methyl-2-oxopentanoate in the cytosol_0. 2 3 Dihydroxy 3 methylpentanoate NADP oxidoreductase (EC 1.1.1.86), encoded by kb|g.3201.peg.1228.
- 2-Aceto-2-hydroxybutanoate <=> (R)-3-Hydroxy-3-methyl-2-oxopentanoate in the cytosol_0. (S)-2-Aceto-2-hydroxybutanoate:NADP+ oxidoreductase (isomerizing) (EC 1.1.1.86, 5.4.99.3), encoded by kb|g.3201.peg.1228.
- Pyruvate + L-Valine <=> L-Alanine + 3-Methyl-2-oxobutanoate in the cytosol_0. L-Valine:pyruvate aminotransferase (EC 2.6.1.66), encoded by kb|g.3201.peg.738.
- H2O + Acetyl-CoA + 3-Methyl-2-oxobutanoate => CoA + H+ + 2-Isopropylmalate in the cytosol_0. 3-Carboxy-3-hydroxy-4-methylpentanoate 3-methyl-2-oxobutanoate-lyase (EC 2.3.3.13, 4.1.3.12), encoded by kb|g.3201.peg.3059.
- 2-Isopropylmalate <=> H2O + 2-Isopropylmaleate in the cytosol_0. 2-Isopropylmalate hydro-lyase (EC 4.2.1.33), encoded by (kb|g.3201.peg.3357) or (kb|g.3201.peg.3502).
- 3-Isopropylmalate <=> H2O + 2-Isopropylmaleate in the cytosol_0. 3-Isopropylmalate hydro-lyase (EC 4.2.1.33), encoded by (kb|g.3201.peg.3502) and (kb|g.3201.peg.3357).
- NADP + 2,3-Dihydroxy-isovalerate <=> NADPH + H+ + 2-Oxo-3-hydroxyisovalerate in the cytosol_0. 2 3 Dihydroxy 3 methylbutanoate NADP oxidoreductase (EC 1.1.1.86), encoded by kb|g.3201.peg.1228.